One subsystem of EMBL GEMs Mycoplasma pneumoniae M129, a genome-scale metabolic model of Mycoplasma pneumoniae M129: 4 reactions and 2 genes.
The model file names no subsystems; reactions are grouped by the subsystem or pathway that their identifiers have in BiGG, VMH, KEGG or MetaCyc, so a group may be only a fragment of its pathway.

1. Folate reductase, EC 1.5.1.3
   NADPH + Folate => 7,8-Dihydrofolate + NADP+  (cytosol)
   Genes: NP_110009.1

2. Formate-tetrahydrofolate ligase, EC 6.3.4.3
   ATP + Formate + 5,6,7,8-Tetrahydrofolate => 10-Formyltetrahydrofolate + ADP + Phosphate  (cytosol)
   Genes: NP_109705.1

3. Methenyltetrahydrofolate cyclohydrolase, EC 3.5.4.9
   H2O + 5,10-Methenyltetrahydrofolate <=> 10-Formyltetrahydrofolate + H+  (cytosol)
   Genes: NP_109705.1

4. Methylenetetrahydrofolate dehydrogenase (NADP), EC 1.5.1.5
   5,10-Methylenetetrahydrofolate + NADP+ <=> 5,10-Methenyltetrahydrofolate + NADPH  (cytosol)
   Genes: NP_109705.1

Genes: NP_110009.1, NP_109705.1

Subsystem: Folate Metabolism